Metabolic pathways - Methanococcus maripaludis X1 (part 1 of 4)
KEGG pathway mmd01100
Organism: Methanococcus maripaludis X1 (Prokaryotes > Archaea > Methanobacteriota > Methanococcus)
Projected from a reference pathway through KEGG orthologs, so not all of it need apply to this organism.
Class: Pathway map

Cobalamin biosynthesis, anaerobic, uroporphyrinogen III => sirohydrochlorin => cobyrinate a,c-diamide (module M00924, complete in this genome)
(1) Uroporphyrinogen III <=> Precorrin 2. 2 S-Adenosyl-L-methionine + Uroporphyrinogen III <=> 2 S-Adenosyl-L-homocysteine + Precorrin 2 (R03194, EC 2.1.1.107). Catalysed by uroporphyrin-III C-methyltransferase: GYY_05655.
(2) Precorrin 2 <=> Sirohydrochlorin. Precorrin 2 + NAD+ <=> Sirohydrochlorin + NADH + H+ (R03947, EC 1.3.1.76). Catalysed by precorrin-2 dehydrogenase: GYY_00455.
(3) Sirohydrochlorin <=> Cobalt-sirohydrochlorin. Sirohydrochlorin + Cobalt ion <=> Cobalt-sirohydrochlorin + 2 H+ (R05807, EC 4.99.1.3). Catalysed by sirohydrochlorin cobalto/nickelchelatase: GYY_00840.
(4) Cobalt-sirohydrochlorin <=> Cobalt-factor III. Cobalt-sirohydrochlorin + S-Adenosyl-L-methionine <=> Cobalt-factor III + S-Adenosyl-L-homocysteine (R05808, EC 2.1.1.151). Catalysed by precorrin-2/cobalt-factor-2 C20-methyltransferase: GYY_01645.
(5) Cobalt-factor III <=> Cobalt-precorrin 4. S-Adenosyl-L-methionine + Cobalt-factor III + Reduced acceptor <=> S-Adenosyl-L-homocysteine + Cobalt-precorrin 4 + Acceptor (R11580, EC 2.1.1.272). Catalysed by precorrin-3B C17-methyltransferase / cobalt-factor III methyltransferase: GYY_05485.
(6) Cobalt-precorrin 4 <=> Cobalt-precorrin 5A. Cobalt-precorrin 4 + S-Adenosyl-L-methionine <=> Cobalt-precorrin 5A + S-Adenosyl-L-homocysteine (R05810, EC 2.1.1.271). Catalysed by precorrin-4/cobalt-precorrin-4 C11-methyltransferase: GYY_09165.
(7) Cobalt-precorrin 5A <=> Cobalt-precorrin 5B. Cobalt-precorrin 5A + H2O <=> Cobalt-precorrin 5B + Acetaldehyde (R07772, EC 3.7.1.12). Catalysed by cobalt-precorrin 5A hydrolase: GYY_08810.
(8) Cobalt-precorrin 5B <=> Cobalt-precorrin 6. Cobalt-precorrin 5B + S-Adenosyl-L-methionine <=> Cobalt-precorrin 6 + S-Adenosyl-L-homocysteine (R07773, EC 2.1.1.195). Catalysed by cobalt-precorrin-5B (C1)-methyltransferase: cbiD (GYY_06845).
(9) Cobalt-precorrin 6 <=> Cobalt-dihydro-precorrin 6. Cobalt-precorrin 6 + NADH + H+ <=> Cobalt-dihydro-precorrin 6 + NAD+ (R05812, EC 1.3.1.106). Catalysed by precorrin-6A/cobalt-precorrin-6A reductase: GYY_03480.
(10) Cobalt-dihydro-precorrin 6 <=> Cobalt-precorrin 7. Cobalt-dihydro-precorrin 6 + S-Adenosyl-L-methionine <=> Cobalt-precorrin 7 + S-Adenosyl-L-homocysteine + CO2 (R07774, EC 2.1.1.196). Catalysed by cobalt-precorrin-6B (C15)-methyltransferase: GYY_06935.
(11) Cobalt-precorrin 7 <=> Cobalt-precorrin 8. Cobalt-precorrin 7 + S-Adenosyl-L-methionine <=> Cobalt-precorrin 8 + S-Adenosyl-L-homocysteine (R07775, EC 2.1.1.289). Catalysed by cobalt-precorrin-7 (C5)-methyltransferase: GYY_06970.
(12) Cobalt-precorrin 8 <=> Cobyrinate (R05814, EC 5.4.99.60). Catalysed by precorrin-8X/cobalt-precorrin-8 methylmutase: cbiC (GYY_01700).
(13) Cobyrinate <=> Cob(II)yrinate a,c diamide. Cobyrinate + 2 L-Glutamine + 2 ATP + 2 H2O <=> Cob(II)yrinate a,c diamide + 2 L-Glutamate + 2 ADP + 2 Orthophosphate (R05815, EC 6.3.5.11). Catalysed by cobyrinic acid a,c-diamide synthase: GYY_08225.

Glycolysis (Embden-Meyerhof pathway), glucose => pyruvate (module M00001, complete in this genome)
(1) alpha-D-Glucose <=> alpha-D-Glucose 6-phosphate. alpha-D-Glucose + ADP <=> alpha-D-Glucose 6-phosphate + AMP (R09085, EC 2.7.1.147). Catalysed by ADP-dependent phosphofructokinase/glucokinase: GYY_07315.
(2) alpha-D-Glucose 6-phosphate <=> D-Fructose 6-phosphate (R13199, EC 5.3.1.9). Catalysed by glucose-6-phosphate isomerase: GYY_07310.
(3) D-Fructose 6-phosphate <=> D-Fructose 1,6-bisphosphate. ADP + D-Fructose 6-phosphate <=> AMP + D-Fructose 1,6-bisphosphate (R05805, EC 2.7.1.146). Catalysed by ADP-dependent phosphofructokinase/glucokinase: GYY_07315.
(4) D-Fructose 1,6-bisphosphate <=> Glycerone phosphate + D-Glyceraldehyde 3-phosphate (R01068, EC 4.1.2.13). Catalysed by fructose 1,6-bisphosphate aldolase/phosphatase: GYY_01630; fructose-bisphosphate aldolase / 6-deoxy-5-ketofructose 1-phosphate synthase: GYY_01500; fructose-bisphosphate aldolase / 2-amino-3,7-dideoxy-D-threo-hept-6-ulosonate synthase: GYY_02835.
(5) Glycerone phosphate <=> D-Glyceraldehyde 3-phosphate. D-Glyceraldehyde 3-phosphate <=> Glycerone phosphate (R01015, EC 5.3.1.1). Catalysed by triosephosphate isomerase (TIM): GYY_02830.
(6) D-Glyceraldehyde 3-phosphate <=> 3-Phospho-D-glyceroyl phosphate. D-Glyceraldehyde 3-phosphate + Orthophosphate + NAD+ <=> 3-Phospho-D-glyceroyl phosphate + NADH + H+ (R01061, EC 1.2.1.59). Catalysed by glyceraldehyde-3-phosphate dehydrogenase (NAD(P)+) (phosphorylating): GYY_01675. Alternatively: D-Glyceraldehyde 3-phosphate + Orthophosphate + NADP+ <=> 3-Phospho-D-glyceroyl phosphate + NADPH + H+ (R01063, EC 1.2.1.59). Catalysed by glyceraldehyde-3-phosphate dehydrogenase (NAD(P)+) (phosphorylating): GYY_01675.
(7) 3-Phospho-D-glyceroyl phosphate <=> 3-Phospho-D-glycerate. ATP + 3-Phospho-D-glycerate <=> ADP + 3-Phospho-D-glyceroyl phosphate (R01512, EC 2.7.2.3). Catalysed by phosphoglycerate kinase: pgk (GYY_08505).
- Alternative to steps 6-7: D-Glyceraldehyde 3-phosphate <=> 3-Phospho-D-glycerate. D-Glyceraldehyde 3-phosphate + H2O + 2 Oxidized ferredoxin <=> 3-Phospho-D-glycerate + 2 H+ + 2 Reduced ferredoxin (R07159, EC 1.2.7.6). Catalysed by glyceraldehyde-3-phosphate dehydrogenase (ferredoxin): GYY_05445.
(8) 3-Phospho-D-glycerate <=> 2-Phospho-D-glycerate. 2-Phospho-D-glycerate <=> 3-Phospho-D-glycerate (R01518, EC 5.4.2.12). Catalysed by 2,3-bisphosphoglycerate-independent phosphoglycerate mutase: GYY_00570, GYY_03485, GYY_08030.
(9) 2-Phospho-D-glycerate <=> Phosphoenolpyruvate. 2-Phospho-D-glycerate <=> Phosphoenolpyruvate + H2O (R00658, EC 4.2.1.11). Catalysed by enolase 1/2/3: eno (GYY_02050).
(10) Phosphoenolpyruvate <=> Pyruvate. ATP + Pyruvate <=> ADP + Phosphoenolpyruvate (R00200, EC 2.7.1.40). Catalysed by pyruvate kinase: GYY_08880.

Methanogenesis, CO2 => methane (module M00567, complete in this genome)
(1) CO2 <=> Formylmethanofuran. Formylmethanofuran + 2 Oxidized ferredoxin + H2O <=> Methanofuran + 2 Reduced ferredoxin + CO2 + 2 H+ (R03015, EC 1.2.7.12). Catalysed by formylmethanofuran dehydrogenase subunit A: GYY_03965, GYY_07075; formylmethanofuran dehydrogenase subunit B: GYY_03945, GYY_04790; formylmethanofuran dehydrogenase subunit C: GYY_03960, GYY_07080; formylmethanofuran dehydrogenase subunit D: GYY_07070; 4Fe-4S ferredoxin: GYY_07055; 4Fe-4S ferredoxin: GYY_07060; 4Fe-4S ferredoxin: GYY_07065; formylmethanofuran dehydrogenase subunit E: GYY_01020, GYY_03970, GYY_05650.
(2) Formylmethanofuran <=> 5-Formyl-5,6,7,8-tetrahydromethanopterin. Formylmethanofuran + 5,6,7,8-Tetrahydromethanopterin <=> Methanofuran + 5-Formyl-5,6,7,8-tetrahydromethanopterin (R03390, EC 2.3.1.101). Catalysed by formylmethanofuran--tetrahydromethanopterin N-formyltransferase: GYY_08900.
(3) 5-Formyl-5,6,7,8-tetrahydromethanopterin <=> 5,10-Methenyltetrahydromethanopterin. 5,10-Methenyltetrahydromethanopterin + H2O <=> 5-Formyl-5,6,7,8-tetrahydromethanopterin + H+ (R03464, EC 3.5.4.27). Catalysed by methenyltetrahydromethanopterin cyclohydrolase: GYY_06780.
(4) 5,10-Methenyltetrahydromethanopterin <=> 5,10-Methylenetetrahydromethanopterin. 5,10-Methylenetetrahydromethanopterin + Coenzyme F420 + H+ <=> 5,10-Methenyltetrahydromethanopterin + Reduced coenzyme F420 (R04456, EC 1.5.98.1). Catalysed by methylenetetrahydromethanopterin dehydrogenase: GYY_01920. Alternatively: 5,10-Methenyltetrahydromethanopterin + Hydrogen <=> 5,10-Methylenetetrahydromethanopterin + H+ (R04455, EC 1.12.98.2). Catalysed by 5,10-methenyltetrahydromethanopterin hydrogenase: GYY_00645.
(5) 5,10-Methylenetetrahydromethanopterin <=> 5-Methyl-5,6,7,8-tetrahydromethanopterin. 5,10-Methylenetetrahydromethanopterin + Reduced coenzyme F420 <=> 5-Methyl-5,6,7,8-tetrahydromethanopterin + Coenzyme F420 (R04464, EC 1.5.98.2). Catalysed by 5,10-methylenetetrahydromethanopterin reductase: GYY_00295.
(6) 5-Methyl-5,6,7,8-tetrahydromethanopterin + Coenzyme M => 2-(Methylthio)ethanesulfonate. 5-Methyl-5,6,7,8-tetrahydromethanopterin + Coenzyme M + 2 Sodium cation(side 1) <=> 5,6,7,8-Tetrahydromethanopterin + 2-(Methylthio)ethanesulfonate + 2 Sodium cation(side 2) (R04347, EC 7.2.1.4). Catalysed by tetrahydromethanopterin S-methyltransferase subunit A: GYY_08670, GYY_08675, GYY_08680; tetrahydromethanopterin S-methyltransferase subunit B: GYY_08665; tetrahydromethanopterin S-methyltransferase subunit C: GYY_08660; tetrahydromethanopterin S-methyltransferase subunit D: GYY_08655; tetrahydromethanopterin S-methyltransferase subunit E: GYY_08650; tetrahydromethanopterin S-methyltransferase subunit G: GYY_08685; tetrahydromethanopterin S-methyltransferase subunit H: GYY_08690.
(7) 2-(Methylthio)ethanesulfonate + Coenzyme B <=> Methane + Coenzyme M 7-mercaptoheptanoylthreonine-phosphate heterodisulfide. Coenzyme B + 2-(Methylthio)ethanesulfonate <=> Coenzyme M 7-mercaptoheptanoylthreonine-phosphate heterodisulfide + Methane (R04541, EC 2.8.4.1). Catalysed by methyl-coenzyme M reductase alpha subunit: GYY_08645; methyl-coenzyme M reductase beta subunit: GYY_08625; methyl-coenzyme M reductase gamma subunit: GYY_08640.
(8) Coenzyme M 7-mercaptoheptanoylthreonine-phosphate heterodisulfide <=> Coenzyme B + Coenzyme M. Coenzyme B + Coenzyme M + 2 Oxidized ferredoxin <=> Coenzyme M 7-mercaptoheptanoylthreonine-phosphate heterodisulfide + 2 Reduced ferredoxin + 2 H+ (R11931, EC 1.8.7.3). Catalysed by heterodisulfide reductase subunit A2: GYY_04785; heterodisulfide reductase subunit B2: GYY_06105, GYY_06620; heterodisulfide reductase subunit C2: GYY_06110, GYY_06615. Alternatively: Coenzyme B + Coenzyme M + 2 Coenzyme F420 + 2 Reduced ferredoxin + 2 H+ <=> Coenzyme M 7-mercaptoheptanoylthreonine-phosphate heterodisulfide + 2 Reduced coenzyme F420 + 2 Oxidized ferredoxin (R11928, EC 1.8.98.4). Catalysed by heterodisulfide reductase subunit A2: GYY_04785; heterodisulfide reductase subunit B2: GYY_06105, GYY_06620; heterodisulfide reductase subunit C2: GYY_06110, GYY_06615. Alternatively: Coenzyme B + Coenzyme M + 2 Reduced ferredoxin + 2 H+ <=> Coenzyme M 7-mercaptoheptanoylthreonine-phosphate heterodisulfide + 2 Oxidized ferredoxin + 2 Hydrogen (R11943, EC 1.8.98.5). Catalysed by heterodisulfide reductase subunit A2: GYY_04785; heterodisulfide reductase subunit B2: GYY_06105, GYY_06620; heterodisulfide reductase subunit C2: GYY_06110, GYY_06615; F420-non-reducing hydrogenase large subunit: GYY_04775, GYY_09335; F420-non-reducing hydrogenase iron-sulfur subunit: GYY_04765, GYY_09345; F420-non-reducing hydrogenase small subunit: GYY_04770, GYY_09340. Alternatively: Coenzyme B + Coenzyme M + 2 Reduced ferredoxin + 2 CO2 + 2 H+ <=> Coenzyme M 7-mercaptoheptanoylthreonine-phosphate heterodisulfide + 2 Oxidized ferredoxin + 2 Formate (R11944, EC 1.8.98.6). Catalysed by formate dehydrogenase (coenzyme F420) beta subunit: GYY_00710, GYY_07320; heterodisulfide reductase subunit A2: GYY_04785; heterodisulfide reductase subunit B2: GYY_06105, GYY_06620; heterodisulfide reductase subunit C2: GYY_06110, GYY_06615; F420-non-reducing hydrogenase iron-sulfur subunit: GYY_04765, GYY_09345.

Valine/isoleucine biosynthesis, pyruvate => valine / 2-oxobutanoate => isoleucine (module M00019, complete in this genome)
(1) Pyruvate <=> (S)-2-Acetolactate. (S)-2-Acetolactate + CO2 <=> 2 Pyruvate (R00226, EC 2.2.1.6). Catalysed by acetolactate synthase I/II/III large subunit: GYY_00725, GYY_03210; acetolactate synthase I/III small subunit: ilvH (GYY_03205).
(2) (S)-2-Acetolactate <=> 3-Hydroxy-3-methyl-2-oxobutanoic acid (R05071, EC 1.1.1.86). Catalysed by ketol-acid reductoisomerase: GYY_03000.
(3) 3-Hydroxy-3-methyl-2-oxobutanoic acid => (R)-2,3-Dihydroxy-3-methylbutanoate. (R)-2,3-Dihydroxy-3-methylbutanoate + NADP+ <=> 3-Hydroxy-3-methyl-2-oxobutanoic acid + NADPH + H+ (R04440, EC 1.1.1.86). Catalysed by ketol-acid reductoisomerase: GYY_03000.
- Alternative to steps 2-3: (S)-2-Acetolactate => (R)-2,3-Dihydroxy-3-methylbutanoate. (R)-2,3-Dihydroxy-3-methylbutanoate + NADP+ <=> (S)-2-Acetolactate + NADPH + H+ (R04439, EC 1.1.1.86). Catalysed by ketol-acid reductoisomerase: GYY_03000.
(4) (R)-2,3-Dihydroxy-3-methylbutanoate <=> 3-Methyl-2-oxobutanoic acid. (R)-2,3-Dihydroxy-3-methylbutanoate <=> 3-Methyl-2-oxobutanoic acid + H2O (R04441, EC 4.2.1.9). Catalysed by dihydroxy-acid dehydratase: GYY_01635.
(5) 3-Methyl-2-oxobutanoic acid <=> L-Valine. L-Valine + 2-Oxoglutarate <=> 3-Methyl-2-oxobutanoic acid + L-Glutamate (R01214, EC 2.6.1.42). Catalysed by branched-chain amino acid aminotransferase: GYY_00670.
(6) New starting compound: 2-Oxobutanoate <=> (S)-2-Aceto-2-hydroxybutanoate. Pyruvate + 2-Oxobutanoate <=> (S)-2-Aceto-2-hydroxybutanoate + CO2 (R08648, EC 2.2.1.6). Catalysed by acetolactate synthase I/II/III large subunit: GYY_00725, GYY_03210; acetolactate synthase I/III small subunit: ilvH.
(7) (S)-2-Aceto-2-hydroxybutanoate <=> (R)-3-Hydroxy-3-methyl-2-oxopentanoate (R05069, EC 1.1.1.86). Catalysed by ketol-acid reductoisomerase: GYY_03000.
(8) (R)-3-Hydroxy-3-methyl-2-oxopentanoate => (R)-2,3-Dihydroxy-3-methylpentanoate. (R)-2,3-Dihydroxy-3-methylpentanoate + NADP+ <=> (R)-3-Hydroxy-3-methyl-2-oxopentanoate + NADPH + H+ (R05068, EC 1.1.1.86). Catalysed by ketol-acid reductoisomerase: GYY_03000.
(9) (R)-2,3-Dihydroxy-3-methylpentanoate <=> (S)-3-Methyl-2-oxopentanoic acid. (R)-2,3-Dihydroxy-3-methylpentanoate <=> (S)-3-Methyl-2-oxopentanoic acid + H2O (R05070, EC 4.2.1.9). Catalysed by dihydroxy-acid dehydratase: GYY_01635.
(10) (S)-3-Methyl-2-oxopentanoic acid <=> L-Isoleucine. L-Isoleucine + 2-Oxoglutarate <=> (S)-3-Methyl-2-oxopentanoic acid + L-Glutamate (R02199, EC 2.6.1.42). Catalysed by branched-chain amino acid aminotransferase: GYY_00670.

Lysine biosynthesis, DAP aminotransferase pathway, aspartate => lysine (module M00527, complete in this genome)
(1) L-Aspartate <=> 4-Phospho-L-aspartate. ATP + L-Aspartate <=> ADP + 4-Phospho-L-aspartate (R00480, EC 2.7.2.4). Catalysed by aspartate kinase: GYY_05915.
(2) 4-Phospho-L-aspartate <=> L-Aspartate 4-semialdehyde. L-Aspartate 4-semialdehyde + Orthophosphate + NADP+ <=> 4-Phospho-L-aspartate + NADPH + H+ (R02291, EC 1.2.1.11). Catalysed by aspartate-semialdehyde dehydrogenase: GYY_07785.
(3) L-Aspartate 4-semialdehyde <=> (2S,4S)-4-Hydroxy-2,3,4,5-tetrahydrodipicolinate. L-Aspartate 4-semialdehyde + Pyruvate <=> (2S,4S)-4-Hydroxy-2,3,4,5-tetrahydrodipicolinate + H2O (R10147, EC 4.3.3.7). Catalysed by 4-hydroxy-tetrahydrodipicolinate synthase: GYY_03600.
(4) (2S,4S)-4-Hydroxy-2,3,4,5-tetrahydrodipicolinate <=> 2,3,4,5-Tetrahydrodipicolinate. 2,3,4,5-Tetrahydrodipicolinate + NAD+ + H2O <=> (2S,4S)-4-Hydroxy-2,3,4,5-tetrahydrodipicolinate + NADH + H+ (R04198, EC 1.17.1.8). Catalysed by 4-hydroxy-tetrahydrodipicolinate reductase: GYY_05335. Alternatively: 2,3,4,5-Tetrahydrodipicolinate + NADP+ + H2O <=> (2S,4S)-4-Hydroxy-2,3,4,5-tetrahydrodipicolinate + NADPH + H+ (R04199, EC 1.17.1.8). Catalysed by 4-hydroxy-tetrahydrodipicolinate reductase: GYY_05335.
(5) 2,3,4,5-Tetrahydrodipicolinate <=> LL-2,6-Diaminoheptanedioate. LL-2,6-Diaminoheptanedioate + 2-Oxoglutarate <=> 2,3,4,5-Tetrahydrodipicolinate + L-Glutamate + H2O (R07613, EC 2.6.1.83). Catalysed by LL-diaminopimelate aminotransferase: GYY_08480.
(6) LL-2,6-Diaminoheptanedioate <=> meso-2,6-Diaminoheptanedioate (R02735, EC 5.1.1.7). Catalysed by diaminopimelate epimerase: dapF (GYY_05305).
(7) meso-2,6-Diaminoheptanedioate <=> L-Lysine. meso-2,6-Diaminoheptanedioate <=> L-Lysine + CO2 (R00451, EC 4.1.1.20). Catalysed by diaminopimelate decarboxylase: GYY_06830.

Methanogenesis, acetate => methane (module M00357, complete in this genome)
(1) Acetate <=> Acetyl phosphate. Reaction R00315. No gene is listed for this step.
(2) Acetyl phosphate <=> Acetyl-CoA. Reaction R00230. No gene is listed for this step.
- Alternative to steps 1-2: Acetate <=> Acetyl-CoA. ATP + Acetate + CoA <=> AMP + Diphosphate + Acetyl-CoA (R00235, EC 6.2.1.1). Catalysed by acetyl-CoA synthetase: GYY_00755, GYY_07205.
(3) Acetyl-CoA <=> 5-Methyl-5,6,7,8-tetrahydromethanopterin. Acetyl-CoA + 5,6,7,8-Tetrahydromethanopterin <=> CoA + 5-Methyl-5,6,7,8-tetrahydromethanopterin + CO (R09096). Catalysed by acetyl-CoA decarbonylase/synthase, CODH/ACS complex subunit beta: GYY_05740; acetyl-CoA decarbonylase/synthase, CODH/ACS complex subunit delta: GYY_05730; acetyl-CoA decarbonylase/synthase, CODH/ACS complex subunit gamma: GYY_05725.
(4) 5-Methyl-5,6,7,8-tetrahydromethanopterin + Coenzyme M => 2-(Methylthio)ethanesulfonate. Reaction R04347 (GYY_08670, GYY_08675, GYY_08680, GYY_08665, GYY_08660, GYY_08655, GYY_08650, GYY_08685, GYY_08690), as in step 6 of module M00567.
(5) 2-(Methylthio)ethanesulfonate + Coenzyme B <=> Methane + Coenzyme M 7-mercaptoheptanoylthreonine-phosphate heterodisulfide. Reaction R04541 (GYY_08645, GYY_08625, GYY_08640), as in step 7 of module M00567.
(6) Coenzyme M 7-mercaptoheptanoylthreonine-phosphate heterodisulfide <=> Coenzyme B + Coenzyme M. Reaction R11931 (GYY_04785, GYY_06105, GYY_06620, GYY_06110, GYY_06615), as in step 8 of module M00567. Alternatively: Reaction R11928 (GYY_04785, GYY_06105, GYY_06620, GYY_06110, GYY_06615), as in step 8 of module M00567. Alternatively: Reaction R11943 (GYY_04785, GYY_06105, GYY_06620, GYY_06110, GYY_06615, GYY_04775, GYY_09335, GYY_04765, GYY_09345, GYY_04770, GYY_09340), as in step 8 of module M00567. Alternatively: Reaction R11944 (GYY_00710, GYY_07320, GYY_04785, GYY_06105, GYY_06620, GYY_06110, GYY_06615, GYY_04765, GYY_09345), as in step 8 of module M00567.

C5 isoprenoid biosynthesis, mevalonate pathway, archaea (module M00849, complete in this genome)
(1) Acetyl-CoA <=> Acetoacetyl-CoA. 2 Acetyl-CoA <=> CoA + Acetoacetyl-CoA (R00238, EC 2.3.1.9). Catalysed by acetyl-CoA C-acetyltransferase: GYY_06890.
(2) Acetoacetyl-CoA + Acetyl-CoA <=> (S)-3-Hydroxy-3-methylglutaryl-CoA. (S)-3-Hydroxy-3-methylglutaryl-CoA + CoA <=> Acetyl-CoA + H2O + Acetoacetyl-CoA (R01978, EC 2.3.3.10). Catalysed by hydroxymethylglutaryl-CoA synthase: GYY_06885.
(3) (S)-3-Hydroxy-3-methylglutaryl-CoA <=> (R)-Mevalonate. (R)-Mevalonate + CoA + 2 NADP+ <=> (S)-3-Hydroxy-3-methylglutaryl-CoA + 2 NADPH + 2 H+ (R02082, EC 1.1.1.34). Catalysed by hydroxymethylglutaryl-CoA reductase (NADPH): GYY_00445.
(4) (R)-Mevalonate <=> (R)-5-Phosphomevalonate. ATP + (R)-Mevalonate <=> ADP + (R)-5-Phosphomevalonate (R02245, EC 2.7.1.36). Catalysed by mevalonate kinase: GYY_07500.
(5) (R)-5-Phosphomevalonate <=> trans-Anhydromevalonate 5-phosphate. (R)-5-Phosphomevalonate <=> trans-Anhydromevalonate 5-phosphate + H2O (R12894, EC 4.2.1.182). Catalysed by phosphomecalonate degydratase small subunit: GYY_05225; phosphomecalonate degydratase large subunit: GYY_09170.
(6) trans-Anhydromevalonate 5-phosphate <=> Isopentenyl phosphate. trans-Anhydromevalonate 5-phosphate <=> Isopentenyl phosphate + CO2 (R12895, EC 4.1.1.126). Catalysed by flavin prenyltransferase: GYY_08610; anhydromevalonate phosphate decarboxylase: GYY_07275.
(7) From the product of step 3: (R)-Mevalonate <=> (R)-Mevalonate 3-phosphate. Reaction R10779. No gene is listed for this step.
(8) (R)-Mevalonate 3-phosphate <=> (R)-Mevalonate 3,5-bisphosphate. Reaction R10780. No gene is listed for this step.
(9) (R)-Mevalonate 3,5-bisphosphate <=> Isopentenyl phosphate. Reaction R10781. No gene is listed for this step.
(10) Isopentenyl phosphate <=> Isopentenyl diphosphate. ATP + Isopentenyl phosphate <=> ADP + Isopentenyl diphosphate (R10093, EC 2.7.4.26). Catalysed by isopentenyl phosphate kinase: GYY_09080.
(11) Isopentenyl diphosphate <=> Dimethylallyl diphosphate (R01123, EC 5.3.3.2). Catalysed by isopentenyl-diphosphate Delta-isomerase: GYY_00220.

Incomplete reductive citrate cycle, acetyl-CoA => oxoglutarate (module M00620, complete in this genome)
(1) Acetyl-CoA <=> Pyruvate. 2 Reduced ferredoxin + Acetyl-CoA + CO2 + 2 H+ <=> 2 Oxidized ferredoxin + Pyruvate + CoA (R01196, EC 1.2.7.1, 1.2.7.11). Catalysed by pyruvate ferredoxin oxidoreductase alpha subunit: GYY_08365; pyruvate ferredoxin oxidoreductase beta subunit: GYY_08360; pyruvate ferredoxin oxidoreductase delta subunit: GYY_08370; pyruvate ferredoxin oxidoreductase gamma subunit: GYY_08375; 2-oxoglutarate/2-oxoacid ferredoxin oxidoreductase subunit alpha: GYY_00015, GYY_01570; 2-oxoglutarate/2-oxoacid ferredoxin oxidoreductase subunit beta: GYY_01565, GYY_07405.
(2) Pyruvate <=> Oxaloacetate. ATP + Pyruvate + HCO3- <=> ADP + Orthophosphate + Oxaloacetate (R00344, EC 6.4.1.1). Catalysed by pyruvate carboxylase subunit A: GYY_01750; pyruvate carboxylase subunit B: GYY_01745.
(3) Oxaloacetate <=> (S)-Malate. (S)-Malate + NAD+ <=> Oxaloacetate + NADH + H+ (R00342, EC 1.1.1.37). Catalysed by malate dehydrogenase: GYY_03235.
(4) (S)-Malate <=> Fumarate. (S)-Malate <=> Fumarate + H2O (R01082, EC 4.2.1.2). Catalysed by fumarate hydratase subunit alpha: GYY_00660; fumarate hydratase subunit beta: GYY_08585.
(5) Fumarate <=> Succinate. Fumarate + Coenzyme M + Coenzyme B <=> Succinate + Coenzyme M 7-mercaptoheptanoylthreonine-phosphate heterodisulfide (R10660, EC 1.3.4.1). Catalysed by fumarate reductase (CoM/CoB) subunit A: sdhA (GYY_07220); fumarate reductase (CoM/CoB) subunit B: GYY_06170.
(6) Succinate <=> Succinyl-CoA. ATP + Succinate + CoA <=> ADP + Orthophosphate + Succinyl-CoA (R00405, EC 6.2.1.5). Catalysed by succinyl-CoA synthetase alpha subunit: GYY_05600; succinyl-CoA synthetase beta subunit: GYY_06350.
(7) Succinyl-CoA <=> 2-Oxoglutarate. 2 Reduced ferredoxin + Succinyl-CoA + CO2 + 2 H+ <=> 2 Oxidized ferredoxin + 2-Oxoglutarate + CoA (R01197, EC 1.2.7.11, 1.2.7.3). Catalysed by 2-oxoglutarate/2-oxoacid ferredoxin oxidoreductase subunit alpha: GYY_00015, GYY_01570; 2-oxoglutarate/2-oxoacid ferredoxin oxidoreductase subunit beta: GYY_01565, GYY_07405; 2-oxoglutarate ferredoxin oxidoreductase subunit delta: GYY_09295; 2-oxoglutarate ferredoxin oxidoreductase subunit gamma: GYY_07400.

Tryptophan biosynthesis, chorismate => tryptophan (module M00023, complete in this genome)
(1) Chorismate <=> Anthranilate. Chorismate + Ammonia <=> Anthranilate + Pyruvate + H2O (R00985, EC 4.1.3.27). Catalysed by anthranilate synthase component I: GYY_05860; anthranilate synthase component II: GYY_05855. Alternatively: Chorismate + L-Glutamine <=> Anthranilate + Pyruvate + L-Glutamate (R00986, EC 4.1.3.27). Catalysed by anthranilate synthase component I: GYY_05860; anthranilate synthase component II: GYY_05855.
(2) Anthranilate <=> N-(5-Phospho-D-ribosyl)anthranilate. N-(5-Phospho-D-ribosyl)anthranilate + Diphosphate <=> Anthranilate + 5-Phospho-alpha-D-ribose 1-diphosphate (R01073, EC 2.4.2.18). Catalysed by anthranilate phosphoribosyltransferase: trpD (GYY_05865).
(3) N-(5-Phospho-D-ribosyl)anthranilate <=> 1-(2-Carboxyphenylamino)-1-deoxy-D-ribulose 5-phosphate (R03509, EC 5.3.1.24). Catalysed by phosphoribosylanthranilate isomerase: GYY_05850.
(4) 1-(2-Carboxyphenylamino)-1-deoxy-D-ribulose 5-phosphate <=> Indoleglycerol phosphate. 1-(2-Carboxyphenylamino)-1-deoxy-D-ribulose 5-phosphate <=> Indoleglycerol phosphate + CO2 + H2O (R03508, EC 4.1.1.48). Catalysed by indole-3-glycerol phosphate synthase: trpC (GYY_05870).
(5) Indoleglycerol phosphate <=> L-Tryptophan. L-Serine + Indoleglycerol phosphate <=> L-Tryptophan + D-Glyceraldehyde 3-phosphate + H2O (R02722, EC 4.2.1.20). Catalysed by tryptophan synthase alpha chain: trpA (GYY_05840); tryptophan synthase beta chain: GYY_05845.

De novo pyrimidine biosynthesis, glutamine (+ PRPP) => UMP (module M00051, complete in this genome)
(1) L-Glutamine <=> Carbamoyl phosphate. 2 ATP + L-Glutamine + HCO3- + H2O <=> 2 ADP + Orthophosphate + L-Glutamate + Carbamoyl phosphate (R00575, EC 6.3.5.5). Catalysed by carbamoyl-phosphate synthase large subunit: GYY_05895; carbamoyl-phosphate synthase small subunit: GYY_08800.
(2) Carbamoyl phosphate <=> N-Carbamoyl-L-aspartate. Carbamoyl phosphate + L-Aspartate <=> Orthophosphate + N-Carbamoyl-L-aspartate (R01397, EC 2.1.3.2). Catalysed by aspartate carbamoyltransferase catalytic subunit: pyrB (GYY_09150); aspartate carbamoyltransferase regulatory subunit: GYY_06345.
(3) N-Carbamoyl-L-aspartate <=> (S)-Dihydroorotate. (S)-Dihydroorotate + H2O <=> N-Carbamoyl-L-aspartate (R01993, EC 3.5.2.3). Catalysed by dihydroorotase: GYY_05875.
(4) (S)-Dihydroorotate <=> Orotate. (S)-Dihydroorotate + NAD+ <=> Orotate + H+ + NADH (R01869, EC 1.3.1.14). Catalysed by dihydroorotate dehydrogenase electron transfer subunit: GYY_05315; dihydroorotate dehydrogenase (NAD+) catalytic subunit: GYY_02270.
(5) Orotate + 5-Phospho-alpha-D-ribose 1-diphosphate <=> Orotidine 5'-phosphate. Orotidine 5'-phosphate + Diphosphate <=> Orotate + 5-Phospho-alpha-D-ribose 1-diphosphate (R01870, EC 2.4.2.10). Catalysed by orotate phosphoribosyltransferase: GYY_08300.
(6) Orotidine 5'-phosphate <=> UMP. Orotidine 5'-phosphate <=> UMP + CO2 (R00965, EC 4.1.1.23). Catalysed by orotidine-5'-phosphate decarboxylase: GYY_03465.

Threonine biosynthesis, aspartate => homoserine => threonine (module M00018, complete in this genome)
(1) L-Aspartate <=> 4-Phospho-L-aspartate. Reaction R00480 (GYY_05915), as in step 1 of module M00527.
(2) 4-Phospho-L-aspartate <=> L-Aspartate 4-semialdehyde. Reaction R02291 (GYY_07785), as in step 2 of module M00527.
(3) L-Aspartate 4-semialdehyde <=> L-Homoserine. L-Homoserine + NAD+ <=> L-Aspartate 4-semialdehyde + NADH + H+ (R01773, EC 1.1.1.3). Catalysed by homoserine dehydrogenase: GYY_09385. Alternatively: L-Homoserine + NADP+ <=> L-Aspartate 4-semialdehyde + NADPH + H+ (R01775, EC 1.1.1.3). Catalysed by homoserine dehydrogenase: GYY_09385.
(4) L-Homoserine <=> O-Phospho-L-homoserine. ATP + L-Homoserine <=> ADP + O-Phospho-L-homoserine (R01771, EC 2.7.1.39). Catalysed by homoserine kinase: GYY_01510.
(5) O-Phospho-L-homoserine <=> L-Threonine. O-Phospho-L-homoserine + H2O <=> L-Threonine + Orthophosphate (R01466, EC 4.2.3.1). Catalysed by threonine synthase: GYY_00685.

F420 biosynthesis, archaea (module M00378, complete in this genome)
(1) 5-Amino-6-(1-D-ribitylamino)uracil <=> 5-Amino-5-(4-hydroxybenzyl)-6-(D-ribitylimino)-5,6-dihydrouracil. 5-Amino-6-(1-D-ribitylamino)uracil + L-Tyrosine + S-Adenosyl-L-methionine <=> 5-Amino-5-(4-hydroxybenzyl)-6-(D-ribitylimino)-5,6-dihydrouracil + Iminoglycine + L-Methionine + 5'-Deoxyadenosine (R12161, EC 2.5.1.147). Catalysed by 5-amino-6-(D-ribitylamino)uracil---L-tyrosine 4-hydroxyphenyl transferase: GYY_00285, GYY_00290.
(2) 5-Amino-5-(4-hydroxybenzyl)-6-(D-ribitylimino)-5,6-dihydrouracil <=> 7,8-Didemethyl-8-hydroxy-5-deazariboflavin. 5-Amino-5-(4-hydroxybenzyl)-6-(D-ribitylimino)-5,6-dihydrouracil + S-Adenosyl-L-methionine <=> 7,8-Didemethyl-8-hydroxy-5-deazariboflavin + Ammonia + L-Methionine + 5'-Deoxyadenosine (R12162, EC 4.3.1.32). Catalysed by 7,8-didemethyl-8-hydroxy-5-deazariboflavin synthase: cofG (GYY_05090).
(3) New starting compound: (2S)-2-Phospholactate <=> (2S)-Lactyl-2-diphospho-5'-guanosine. (2S)-2-Phospholactate + GTP <=> (2S)-Lactyl-2-diphospho-5'-guanosine + Diphosphate (R09397, EC 2.7.7.68). Catalysed by 2-phospho-L-lactate/phosphoenolpyruvate guanylyltransferase: GYY_00595.
(4) (2S)-Lactyl-2-diphospho-5'-guanosine + 7,8-Didemethyl-8-hydroxy-5-deazariboflavin <=> Coenzyme F420-0. 7,8-Didemethyl-8-hydroxy-5-deazariboflavin + (2S)-Lactyl-2-diphospho-5'-guanosine <=> Coenzyme F420-0 + GMP (R09398, EC 2.7.8.28). Catalysed by LPPG:FO 2-phospho-L-lactate transferase: GYY_02090.
(5) Coenzyme F420-0 <=> Coenzyme F420-1. Coenzyme F420-0 + GTP + L-Glutamate <=> Coenzyme F420-1 + GDP + Orthophosphate (R09399, EC 6.3.2.31). Catalysed by coenzyme F420-0:L-glutamate ligase / coenzyme F420-1:gamma-L-glutamate ligase: GYY_05405.
(6) Coenzyme F420-1 <=> Coenzyme F420. Coenzyme F420-1 + GTP + L-Glutamate <=> Coenzyme F420 + GDP + Orthophosphate (R09400, EC 6.3.2.34). Catalysed by coenzyme F420-0:L-glutamate ligase / coenzyme F420-1:gamma-L-glutamate ligase: GYY_05405.

Coenzyme M biosynthesis (module M00358, complete in this genome)
(1) Phosphoenolpyruvate <=> (2R)-O-Phospho-3-sulfolactate. (2R)-O-Phospho-3-sulfolactate <=> Sulfite + Phosphoenolpyruvate (R07476, EC 4.4.1.19). Catalysed by phosphosulfolactate synthase: GYY_01400.
(2) (2R)-O-Phospho-3-sulfolactate <=> (2R)-3-Sulfolactate. (2R)-O-Phospho-3-sulfolactate + H2O <=> (2R)-3-Sulfolactate + Orthophosphate (R05789, EC 3.1.3.71). Catalysed by 2-phosphosulfolactate phosphatase: GYY_00825.
(3) (2R)-3-Sulfolactate <=> 3-Sulfopyruvate. (2R)-3-Sulfolactate + NAD+ <=> 3-Sulfopyruvate + NADH + H+ (R07136, EC 1.1.1.337, 1.1.1.37). Catalysed by malate dehydrogenase: GYY_03235; L-2-hydroxycarboxylate dehydrogenase (NAD+): GYY_06515.
(4) 3-Sulfopyruvate <=> Sulfoacetaldehyde. 3-Sulfopyruvate <=> Sulfoacetaldehyde + CO2 (R05774, EC 4.1.1.79). Catalysed by sulfopyruvate decarboxylase subunit alpha: GYY_02125; sulfopyruvate decarboxylase subunit beta: GYY_09305.
(5) Sulfoacetaldehyde <=> Coenzyme M. [Protein]-S-sulfanyl-L-cysteine + Sulfoacetaldehyde + 4 Reduced ferredoxin + 4 H+ <=> [Protein]-L-cysteine + Coenzyme M + 4 Oxidized ferredoxin (R09153, EC 2.8.1.17). Catalysed by sulfoacetaldehyde sulfurtransferase: GYY_08870.

Ornithine biosynthesis, glutamate => ornithine (module M00028, complete in this genome)
(1) L-Glutamate <=> N-Acetyl-L-glutamate. Acetyl-CoA + L-Glutamate <=> CoA + N-Acetyl-L-glutamate (R00259, EC 2.3.1.1). Catalysed by glutamate N-acetyltransferase / amino-acid N-acetyltransferase: argJ (GYY_05200).
(2) N-Acetyl-L-glutamate <=> N-Acetyl-L-glutamate 5-phosphate. ATP + N-Acetyl-L-glutamate <=> ADP + N-Acetyl-L-glutamate 5-phosphate (R02649, EC 2.7.2.8). Catalysed by acetylglutamate kinase: GYY_00320.
(3) N-Acetyl-L-glutamate 5-phosphate <=> N-Acetyl-L-glutamate 5-semialdehyde. N-Acetyl-L-glutamate 5-semialdehyde + Orthophosphate + NADP+ <=> N-Acetyl-L-glutamate 5-phosphate + NADPH + H+ (R03443, EC 1.2.1.38). Catalysed by N-acetyl-gamma-glutamyl-phosphate reductase: argC (GYY_00590).
(4) N-Acetyl-L-glutamate 5-semialdehyde <=> N-Acetylornithine. N-Acetylornithine + 2-Oxoglutarate <=> N-Acetyl-L-glutamate 5-semialdehyde + L-Glutamate (R02283, EC 2.6.1.11). Catalysed by acetylornithine/N-succinyldiaminopimelate aminotransferase: GYY_06330.
(5) N-Acetylornithine <=> L-Ornithine. N-Acetylornithine + L-Glutamate <=> L-Ornithine + N-Acetyl-L-glutamate (R02282, EC 2.3.1.35). Catalysed by glutamate N-acetyltransferase / amino-acid N-acetyltransferase: argJ.

Pyrimidine ribonucleotide biosynthesis, UMP => UDP/UTP,CDP/CTP (module M00052, complete in this genome)
(1) UMP <=> UDP. ATP + UMP <=> ADP + UDP (R00158, EC 2.7.4.22). Catalysed by uridylate kinase: pyrH (GYY_01995).
(2) UDP <=> UTP. ATP + UDP <=> ADP + UTP (R00156, EC 2.7.4.6). Catalysed by nucleoside-diphosphate kinase: GYY_01450.
(3) UTP <=> CTP. ATP + UTP + Ammonia <=> ADP + Orthophosphate + CTP (R00571, EC 6.3.4.2). Catalysed by CTP synthase: pyrG (GYY_05180). Alternatively: ATP + UTP + L-Glutamine + H2O <=> ADP + Orthophosphate + CTP + L-Glutamate (R00573, EC 6.3.4.2). Catalysed by CTP synthase: pyrG.
